AGORA2 Staphylococcus aureus subsp aureus Btn1260: genome-scale metabolic model of Staphylococcus aureus subsp aureus Btn1260 (version 2.01)
AGORA2 reconstructs the metabolism of human-associated microbes: drafts from KBase/ModelSEED refined with the DEMETER pipeline (Heinken et al. 2023, PMID 36658342).

The model has 1381 reactions, 1151 metabolites and 820 genes. Metabolites by compartment: cytosol 990, extracellular space 161.

Subsystems (reactions, genes):
- Transport, extracellular: 183, 143
- Exchange/demand reaction: 178, 110
- Glycerophospholipid metabolism: 160, 21
- Fatty acid synthesis: 119, 9
- Cell wall biosynthesis: 74, 32
- Nucleotide interconversion: 67, 30
- Valine, leucine, and isoleucine metabolism: 34, 26
- Glycolysis/gluconeogenesis: 33, 33
- Ubiquinone and other terpenoid-quinone biosynthesis: 24, 11
- Folate metabolism: 24, 18
- Pyrimidine synthesis: 23, 14
- Citric acid cycle: 22, 22
- Arginine and proline metabolism: 22, 26
- Pyruvate metabolism: 22, 27
- Glycine, serine, alanine, and threonine metabolism: 22, 24
- Pentose phosphate pathway: 20, 21
- Methionine and cysteine metabolism: 19, 20
- Peptide metabolism: 18, 3
- Histidine metabolism: 15, 15
- Aminosugar metabolism: 13, 16
- Vitamin B2 metabolism: 13, 12
- Reactions with no subsystem: 13, 19
- Thiamine metabolism: 12, 9
- Vitamin B12 metabolism: 11, 3
- CoA synthesis: 11, 10
- Purine synthesis: 11, 12
- Phenylalanine metabolism: 11, 11
- Purine catabolism: 10, 9
- Heme synthesis: 10, 10
- NAD metabolism: 10, 8
- Galactose metabolism: 9, 6
- Tryptophan metabolism: 9, 15
- Fatty acid oxidation: 9, 8
- Alanine and aspartate metabolism: 8, 8
- Terpenoid backbone biosynthesis: 8, 5
- Pyrimidine catabolism: 8, 3
- Lysine metabolism: 7, 7
- Urea cycle: 7, 6
- Glutamate metabolism: 7, 8
- Glyoxylate and dicarboxylate metabolism: 7, 9
- Glutathione metabolism: 6, 4
- Cholesterol metabolism: 6, 5
- Fructose and mannose metabolism: 6, 6
- Propanoate metabolism: 5, 7
- Squalene and cholesterol synthesis: 5, 5
- Starch and sucrose metabolism: 5, 4
- Unassigned: 5, 4
- Beta-alanine metabolism: 4, 3
- Drug metabolism: 4, 3
- Butanoate metabolism: 4, 5
- Nucleotide salvage pathway: 4, 4
- Biotin metabolism: 4, 5
- Pentose and glucuronate interconversions: 3, 3
- Tetrahydrobiopterin metabolism: 3, 2
- Naphthalene degradation: 3, 1
- Inositol phosphate metabolism: 3, 1
- Tyrosine metabolism: 3, 4
- ROS detoxification: 3, 8
- Polycyclic aromatic hydrocarbon degradation: 2, 1
- Vitamin B6 metabolism: 2, 3
- Aminobenzoate degradation: 2, 2
- Methane metabolism: 2, 2
- Oxidative phosphorylation: 2, 5
- tRNA Charging: 2, 2
- Nitrogen metabolism: 2, 1
- Sulfur metabolism: 2, 5
- Benzoate degradation: 1, 1
- Miscellaneous: 1, 0
- Selenoamino acid metabolism: 1, 1
- Biosynthesis of siderophore group nonribosomal peptides: 1, 1
- Lipoate metabolism: 1, 2
- Others: 1, 1